Peptidoglycan biosynthesis in Mycobacterium genavense ATCC 51234
Subsystem of 1408452.3 (emmamglass/ProbioticsAndWomensHealth), a genome-scale metabolic model of Mycobacterium genavense ATCC 51234. It holds 6 reactions and 13 genes.
The model file names no subsystems; reactions are grouped by the subsystem or pathway that their identifiers have in BiGG, VMH, KEGG or MetaCyc, so a group may be only a fragment of its pathway.
Identifiers like mfj:MFLOJ_01640 are KEGG genes, often of other species, which seem to stand in for this genome's matching genes.

1. Udp-N-Acetylmuramoyl-L-Alanyl-D-Glutamyl-L-Lysine:Alanyl-D-Alanine Ligase (Adp-Forming) (rxn03140_c), EC 6.3.2.10
   UDP-N-acetylmuramoyl-L-alanyl-D-glutamyl-L-lysine + ATP + Ala-Ala <-> UDP-N-acetylmuramoyl-L-alanyl-D-glutamyl-L-lysyl-D-alanyl-D-alanine + ADP + Phosphate + H+  (cytosol)
   Genes: mfj:MFLOJ_01640 or slac:SKTS_14590 or hmo:HM1_1592 or halk:CUU95_12670

2. Undecaprenyl-diphosphate phosphohydrolase (rxn03901_c), EC 3.6.1.27
   Bactoprenyl diphosphate + H2O -> Undecaprenylphosphate + Phosphate + 2 H+  (cytosol)
   Genes: tee:Tel_07705 or mle:ML1297 or cbt:CLH_3231 or mul:MUL_2366 or mfj:MFLOJ_05960 or psed:DM292_00360

3. Udpmurac(Oyl-L-Ala-D-Gamma-Glu-L-Lys-D-Ala-D-Ala):Undecaprenyl-Phosphate Phospho-N-Acetylmuramoyl-Pentapeptide-Transferase (rxn03903_c), EC 2.7.8.13
   UDPMurAc(oyl-L-Ala-D-gamma-Glu-L-Lys-D-Ala-D-Ala) + Undecaprenylphosphate <-> MurAc(oyl-L-Ala-D-gamma-Glu-L-Lys-D-Ala-D-Ala)-diphospho- undecaprenol + UMP  (cytosol)
   Genes: mfj:MFLOJ_01650

4. Udp-N-Acetylmuramoyl-L-Alanyl-Gamma-D-Glutamyl-Meso-2,6-Diaminopimeloyl-D-Alanyl-D-Alanine:Undecaprenyl-Phosphate Phospho-N-Acetylmuramoyl-Pentapeptide-Transferase (rxn03904_c), EC 2.7.8.13
   Undecaprenylphosphate + UDP-N-acetylmuramoyl-L-alanyl-D-glutamyl-6-carboxy-L-lysyl-D-alanyl- D-alanine <-> Undecaprenyl-diphospho-N-acetylmuramoyl-L-alanyl-D-glutamyl-meso-2-6-diaminopimeloyl-D-alanyl-D-alanine + UMP  (cytosol)
   Genes: mfj:MFLOJ_01650

5. Udp-N-Acetyl-D-Glucosamine:Undecaprenyl-Diphospho-N-Acetylmuramoyl-L-Alanyl-Gamma-D-Glutamyl-Meso-2,6-Diaminopimeloyl-D-Alanyl-D-Alanine 4-Beta-N-Acetylglucosaminlytransferase (rxn03408_c), EC 2.4.1.227
   Undecaprenyl-diphospho-N-acetylmuramoyl-L-alanyl-D-glutamyl-meso-2-6-diaminopimeloyl-D-alanyl-D-alanine + UDP-N-acetylglucosamine <-> Undecaprenyl-diphospho-N-acetylmuramoyl--N-acetylglucosamine-L-ala-D-glu-meso-2-6-diaminopimeloyl-D-ala-D-ala + UDP  (cytosol)
   Genes: lxy:O159_16300 or mfj:MFLOJ_01680

6. Udp-N-Acetyl-D-Glucosamine:N-Acetyl-Alpha-D-Muramyl(Oyl-L-Ala-Gamma-D-Glu-L-Lys-D-Ala-D-Ala)-Diphosphoundecaprenol 4-Beta-N-Acetylglucosaminlytransferase (rxn03933_c), EC 2.4.1.227
   UDP-N-acetylglucosamine + MurAc(oyl-L-Ala-D-gamma-Glu-L-Lys-D-Ala-D-Ala)-diphospho- undecaprenol <-> Undecaprenyl-diphospho-N-acetylmuramoyl-(N-acetylglucosamine)-L-alanyl-gamma-D-glutamyl-L-lysyl-D-alanyl-D-alanine + UDP  (cytosol)
   Genes: lxy:O159_16300 or mfj:MFLOJ_01680

Genes: mfj:MFLOJ_01640, slac:SKTS_14590, hmo:HM1_1592, halk:CUU95_12670, tee:Tel_07705, mle:ML1297, cbt:CLH_3231, mul:MUL_2366, mfj:MFLOJ_05960, psed:DM292_00360, mfj:MFLOJ_01650, lxy:O159_16300, mfj:MFLOJ_01680